Cardiolipin Biosynthesis CL(14:0/a-15:0/20:0/i-20:0) (SMP0221647)

Organism: Homo sapiens
Category: Metabolite Pathway / Metabolic

Summary
Cardiolipin (CL) is an important component of the inner mitochondrial membrane where it constitutes about 20% of the total lipid composition. It is essential for the optimal function of numerous enzymes that are involved in mitochondrial energy metabolism (Wikipedia). Cardiolipin biosynthesis occurs mainly in the mitochondria, but there also exists an alternative synthesis route for CDP-diacylglycerol that takes place in the endoplasmic reticulum. This second route may supplement this pathway. All membrane-localized enzymes are coloured dark green in the image. First, dihydroxyacetone phosphate (or glycerone phosphate) from glycolysis is used by the cytosolic enzyme glycerol-3-phosphate dehydrogenase [NAD(+)] to synthesize sn-glycerol 3-phosphate. Second, the mitochondrial outer membrane enzyme glycerol-3-phosphate acyltransferase esterifies an acyl-group to the sn-1 position of sn-glycerol 3-phosphate to form 1-acyl-sn-glycerol 3-phosphate (lysophosphatidic acid or LPA). Third, the enzyme 1-acyl-sn-glycerol-3-phosphate acyltransferase converts LPA into phosphatidic acid (PA or 1,2-diacyl-sn-glycerol 3-phosphate) by esterifying an acyl-group to the sn-2 position of the glycerol backbone. PA is then transferred to the inner mitochondrial membrane to continue cardiolipin synthesis. Fourth, magnesium-dependent phosphatidate cytidylyltransferase catalyzes the conversion of PA into CDP-diacylglycerol. Fifth, CDP-diacylglycerol--glycerol-3-phosphate 3-phosphatidyltransferase synthesizes phosphatidylglycerophosphate (PGP). Sixth, phosphatidylglycerophosphatase and protein-tyrosine phosphatase dephosphorylates PGP to form phosphatidylglycerol (PG). Last, cardiolipin synthase catalyzes the synthesis of cardiolipin by transferring a phosphatidyl group from a second CDP-diacylglycerol to PG. It requires a divalent metal cation cofactor.

Reactions among these elements
1. Dihydroxyacetone phosphate + NADH => Glycerol 3-phosphate + NAD; enzyme: Glycerol-3-phosphate dehydrogenase [NAD(+)], cytoplasmic (GPD1)
2. CDP-DG(14:0/18:1(9Z)) + Glycerol 3-phosphate => PGP(14:0/18:1(9Z)) + Cytidine monophosphate; enzyme: CDP-diacylglycerol--glycerol-3-phosphate 3-phosphatidyltransferase, mitochondrial
3. Tetradecanoyl-CoA  + Glycerol 3-phosphate => Coenzyme A + LysoPA(14:0/0:0); enzyme: Glycerol-3-phosphate acyltransferase (GPAM), glycerol-3-phosphate acyltransferase
4. LysoPA(14:0/0:0) + Oleoyl-CoA => Coenzyme A + PA(14:0/18:1(9Z)); enzyme: 1-Acyl-sn-glycerol-3-phosphate acyltransferase epsilon

Proteins
Glycerol-3-phosphate dehydrogenase [NAD(+)], cytoplasmic (GPD1, P21695); 1-Acyl-sn-glycerol-3-phosphate acyltransferase epsilon (AGPAT5, Q9NUQ2); Phosphatidate cytidylyltransferase 2 (CDS2, O95674); CDP-diacylglycerol--glycerol-3-phosphate 3-phosphatidyltransferase, mitochondrial (PGS1, Q32NB8); Phosphatidylglycerophosphatase and protein-tyrosine phosphatase 1 (PTPMT1, Q8WUK0); Cardiolipin synthase (CRLS1, Q9UJA2); Glycerol-3-phosphate acyltransferase

Genes in the diagram
GPAM

Metabolites
CDP-DG(14:0/18:1(9Z)); Coenzyme A; Cytidine monophosphate; Cytidine triphosphate; Dihydroxyacetone phosphate; Glycerol 3-phosphate; Hydrogen Ion; LysoPA(14:0/0:0); NAD; NADH; Oleoyl-CoA; PA(14:0/18:1(9Z)); PG(16:0/16:0); PGP(14:0/18:1(9Z)); Phosphate; Pyrophosphate; Tetradecanoyl-CoA ; Water

References
PMID 16678169, PMID 21173190, PMID 22409430, PMID 18238778, PMID 16460752, PMID 24549054, PMID 7772607, PMID 14702039, PMID 17974005